Metabolic pathways - Dyadobacter sandarakinus (part 2 of 7)
KEGG pathway dsn01100
Organism: Dyadobacter sandarakinus (Prokaryotes > Bacteria > Bacteroidota > Dyadobacter)
The steps and any description are KEGG's general ones. This genome's genes are matched to them by orthology.
Only part of this genome's gene assignments is listed here.

Heme biosynthesis, plants and bacteria, glutamate => heme (module M00121, complete in this genome)
(1) L-Glutamate <=> L-Glutamyl-tRNA(Glu). tRNA(Glu) + L-Glutamate + ATP <=> L-Glutamyl-tRNA(Glu) + Diphosphate + AMP (R05578, EC 6.1.1.17). Catalysed by glutamyl-tRNA synthetase: HWI92_16415.
(2) L-Glutamyl-tRNA(Glu) <=> (S)-4-Amino-5-oxopentanoate. L-Glutamyl-tRNA(Glu) + NADPH + H+ <=> (S)-4-Amino-5-oxopentanoate + tRNA(Glu) + NADP+ (R04109, EC 1.2.1.70). Catalysed by glutamyl-tRNA reductase: HWI92_09305.
(3) (S)-4-Amino-5-oxopentanoate <=> 5-Aminolevulinate. 5-Aminolevulinate <=> (S)-4-Amino-5-oxopentanoate (R02272, EC 5.4.3.8). Catalysed by glutamate-1-semialdehyde 2,1-aminomutase: hemL (HWI92_05295).
(4) 5-Aminolevulinate <=> Porphobilinogen. 2 5-Aminolevulinate <=> Porphobilinogen + 2 H2O (R00036, EC 4.2.1.24). Catalysed by porphobilinogen synthase: hemB (HWI92_18600).
(5) Porphobilinogen <=> Hydroxymethylbilane. 4 Porphobilinogen + H2O <=> Hydroxymethylbilane + 4 Ammonia (R00084, EC 2.5.1.61). Catalysed by hydroxymethylbilane synthase: hemC (HWI92_21675).
(6) Hydroxymethylbilane <=> Uroporphyrinogen III. Hydroxymethylbilane <=> Uroporphyrinogen III + H2O (R03165, EC 4.2.1.75). Catalysed by uroporphyrinogen-III synthase: HWI92_23180.
(7) Uroporphyrinogen III <=> Coproporphyrinogen III. Uroporphyrinogen III <=> Coproporphyrinogen III + 4 CO2 (R03197, EC 4.1.1.37). Catalysed by uroporphyrinogen decarboxylase: hemE (HWI92_20925).
(8) Coproporphyrinogen III <=> Protoporphyrinogen IX. Coproporphyrinogen III + Oxygen <=> Protoporphyrinogen IX + 2 CO2 + 2 H2O (R03220, EC 1.3.3.3). Catalysed by coproporphyrinogen III oxidase: hemF (HWI92_01545). Alternatively: Coproporphyrinogen III + 2 S-Adenosyl-L-methionine <=> Protoporphyrinogen IX + 2 CO2 + 2 L-Methionine + 2 5'-Deoxyadenosine (R06895, EC 1.3.98.3). Catalysed by oxygen-independent coproporphyrinogen III oxidase: hemN (HWI92_08330).
(9) Protoporphyrinogen IX <=> Protoporphyrin. Reaction R03222 or R09489 or R12605.
(10) Protoporphyrin <=> Heme. Protoporphyrin + Fe2+ <=> Heme + 2 H+ (R00310, EC 4.98.1.1). Catalysed by protoporphyrin/coproporphyrin ferrochelatase: hemH (HWI92_15700).

C5 isoprenoid biosynthesis, non-mevalonate pathway (module M00096, complete in this genome)
(1) D-Glyceraldehyde 3-phosphate + Pyruvate <=> 1-Deoxy-D-xylulose 5-phosphate. Pyruvate + D-Glyceraldehyde 3-phosphate <=> 1-Deoxy-D-xylulose 5-phosphate + CO2 (R05636, EC 2.2.1.7). Catalysed by 1-deoxy-D-xylulose-5-phosphate synthase: HWI92_19400.
(2) 1-Deoxy-D-xylulose 5-phosphate <=> 2-C-Methyl-D-erythritol 4-phosphate. 2-C-Methyl-D-erythritol 4-phosphate + NADP+ <=> 1-Deoxy-D-xylulose 5-phosphate + NADPH + H+ (R05688, EC 1.1.1.267). Catalysed by 1-deoxy-D-xylulose-5-phosphate reductoisomerase: HWI92_19235.
(3) 2-C-Methyl-D-erythritol 4-phosphate <=> 4-(Cytidine 5'-diphospho)-2-C-methyl-D-erythritol. 2-C-Methyl-D-erythritol 4-phosphate + CTP <=> 4-(Cytidine 5'-diphospho)-2-C-methyl-D-erythritol + Diphosphate (R05633, EC 2.7.7.60). Catalysed by 2-C-methyl-D-erythritol 4-phosphate cytidylyltransferase: HWI92_21765.
(4) 4-(Cytidine 5'-diphospho)-2-C-methyl-D-erythritol <=> 2-Phospho-4-(cytidine 5'-diphospho)-2-C-methyl-D-erythritol. 4-(Cytidine 5'-diphospho)-2-C-methyl-D-erythritol + ATP <=> 2-Phospho-4-(cytidine 5'-diphospho)-2-C-methyl-D-erythritol + ADP (R05634, EC 2.7.1.148). Catalysed by 4-diphosphocytidyl-2-C-methyl-D-erythritol kinase: HWI92_17380.
(5) 2-Phospho-4-(cytidine 5'-diphospho)-2-C-methyl-D-erythritol <=> 2-C-Methyl-D-erythritol 2,4-cyclodiphosphate. 2-Phospho-4-(cytidine 5'-diphospho)-2-C-methyl-D-erythritol <=> 2-C-Methyl-D-erythritol 2,4-cyclodiphosphate + CMP (R05637, EC 4.6.1.12). Catalysed by 2-C-methyl-D-erythritol 2,4-cyclodiphosphate synthase: HWI92_14095.
(6) 2-C-Methyl-D-erythritol 2,4-cyclodiphosphate <=> 1-Hydroxy-2-methyl-2-butenyl 4-diphosphate. 2-C-Methyl-D-erythritol 2,4-cyclodiphosphate + 2 Reduced ferredoxin <=> 1-Hydroxy-2-methyl-2-butenyl 4-diphosphate + H2O + 2 Oxidized ferredoxin (R08689, EC 1.17.7.1). Catalysed by (E)-4-hydroxy-3-methylbut-2-enyl-diphosphate synthase: ispG (HWI92_03220). Alternatively: 1-Hydroxy-2-methyl-2-butenyl 4-diphosphate + H2O + Oxidized flavodoxin <=> 2-C-Methyl-D-erythritol 2,4-cyclodiphosphate + Reduced flavodoxin (R10859, EC 1.17.7.3). Catalysed by (E)-4-hydroxy-3-methylbut-2-enyl-diphosphate synthase: ispG.
(7) 1-Hydroxy-2-methyl-2-butenyl 4-diphosphate <=> Isopentenyl diphosphate. 1-Hydroxy-2-methyl-2-butenyl 4-diphosphate + 2 Reduced ferredoxin + 2 H+ <=> Isopentenyl diphosphate + 2 Oxidized ferredoxin + H2O (R05884, EC 1.17.7.4). Catalysed by 4-hydroxy-3-methylbut-2-en-1-yl diphosphate reductase: HWI92_19725.
(8) Isopentenyl diphosphate <=> Dimethylallyl diphosphate (R01123, EC 5.3.3.2). Catalysed by isopentenyl-diphosphate Delta-isomerase: idi (HWI92_08670).

Lysine biosynthesis, DAP aminotransferase pathway, aspartate => lysine (module M00527, complete in this genome)
(1) L-Aspartate <=> 4-Phospho-L-aspartate. Reaction R00480 (HWI92_18875, thrA), as in step 1 of module M00017.
(2) 4-Phospho-L-aspartate <=> L-Aspartate 4-semialdehyde. Reaction R02291 (HWI92_18455), as in step 2 of module M00017.
(3) L-Aspartate 4-semialdehyde <=> (2S,4S)-4-Hydroxy-2,3,4,5-tetrahydrodipicolinate. L-Aspartate 4-semialdehyde + Pyruvate <=> (2S,4S)-4-Hydroxy-2,3,4,5-tetrahydrodipicolinate + H2O (R10147, EC 4.3.3.7). Catalysed by 4-hydroxy-tetrahydrodipicolinate synthase: HWI92_12465, HWI92_17935.
(4) (2S,4S)-4-Hydroxy-2,3,4,5-tetrahydrodipicolinate <=> 2,3,4,5-Tetrahydrodipicolinate. 2,3,4,5-Tetrahydrodipicolinate + NAD+ + H2O <=> (2S,4S)-4-Hydroxy-2,3,4,5-tetrahydrodipicolinate + NADH + H+ (R04198, EC 1.17.1.8). Catalysed by 4-hydroxy-tetrahydrodipicolinate reductase: dapB (HWI92_01065). Alternatively: 2,3,4,5-Tetrahydrodipicolinate + NADP+ + H2O <=> (2S,4S)-4-Hydroxy-2,3,4,5-tetrahydrodipicolinate + NADPH + H+ (R04199, EC 1.17.1.8). Catalysed by 4-hydroxy-tetrahydrodipicolinate reductase: dapB.
(5) 2,3,4,5-Tetrahydrodipicolinate <=> LL-2,6-Diaminoheptanedioate. LL-2,6-Diaminoheptanedioate + 2-Oxoglutarate <=> 2,3,4,5-Tetrahydrodipicolinate + L-Glutamate + H2O (R07613, EC 2.6.1.83). Catalysed by LL-diaminopimelate aminotransferase: HWI92_14815.
(6) LL-2,6-Diaminoheptanedioate <=> meso-2,6-Diaminoheptanedioate (R02735, EC 5.1.1.7). Catalysed by diaminopimelate epimerase: HWI92_12590.
(7) meso-2,6-Diaminoheptanedioate <=> L-Lysine. meso-2,6-Diaminoheptanedioate <=> L-Lysine + CO2 (R00451, EC 4.1.1.20). Catalysed by diaminopimelate decarboxylase: lysA (HWI92_14005).

Deoxyribonucleotide biosynthesis, ADP/GDP/CDP/UDP => dATP/dGTP/dCTP/dUTP (module M00053, complete in this genome)
(1) ADP <=> dADP. dADP + Thioredoxin disulfide + H2O <=> Thioredoxin + ADP (R02017, EC 1.17.4.1). Catalysed by ribonucleoside-diphosphate reductase alpha chain: HWI92_18770, HWI92_21720; ribonucleoside-diphosphate reductase beta chain: HWI92_21600.
(2) dADP <=> dATP. ATP + dADP <=> ADP + dATP (R01137, EC 2.7.4.6). Catalysed by nucleoside-diphosphate kinase: HWI92_15865.
(3) New starting compound: GDP <=> dGDP. dGDP + Thioredoxin disulfide + H2O <=> GDP + Thioredoxin (R02019, EC 1.17.4.1). Catalysed by ribonucleoside-diphosphate reductase alpha chain: HWI92_18770, HWI92_21720; ribonucleoside-diphosphate reductase beta chain: HWI92_21600.
(4) dGDP <=> dGTP. ATP + dGDP <=> ADP + dGTP (R01857, EC 2.7.4.6). Catalysed by nucleoside-diphosphate kinase: HWI92_15865.
(5) New starting compound: CDP <=> dCDP. dCDP + Thioredoxin disulfide + H2O <=> Thioredoxin + CDP (R02024, EC 1.17.4.1). Catalysed by ribonucleoside-diphosphate reductase alpha chain: HWI92_18770, HWI92_21720; ribonucleoside-diphosphate reductase beta chain: HWI92_21600.
(6) dCDP <=> dCTP. ATP + dCDP <=> ADP + dCTP (R02326, EC 2.7.4.6). Catalysed by nucleoside-diphosphate kinase: HWI92_15865.
(7) New starting compound: UDP <=> dUDP. dUDP + Thioredoxin disulfide + H2O <=> Thioredoxin + UDP (R02018, EC 1.17.4.1). Catalysed by ribonucleoside-diphosphate reductase alpha chain: HWI92_18770, HWI92_21720; ribonucleoside-diphosphate reductase beta chain: HWI92_21600.
(8) dUDP <=> dUTP. ATP + dUDP <=> ADP + dUTP (R02331, EC 2.7.4.6). Catalysed by nucleoside-diphosphate kinase: HWI92_15865.

Citrate cycle, first carbon oxidation, oxaloacetate => 2-oxoglutarate (module M00010, complete in this genome)
(1) Oxaloacetate + Acetyl-CoA <=> Citrate. Citrate + CoA <=> Acetyl-CoA + H2O + Oxaloacetate (R00351, EC 2.3.3.1). Catalysed by citrate synthase: HWI92_08185.
(2) Citrate <=> Isocitrate. Citrate <=> cis-Aconitate + H2O (R01325, EC 4.2.1.3). Catalysed by aconitate hydratase A / 2-methylisocitrate dehydratase: HWI92_02845. Then: Isocitrate <=> cis-Aconitate + H2O (R01900, EC 4.2.1.3). Catalysed by aconitate hydratase A / 2-methylisocitrate dehydratase: HWI92_02845. Alternatively: Citrate <=> Isocitrate (R01324, EC 4.2.1.3). Catalysed by aconitate hydratase A / 2-methylisocitrate dehydratase: HWI92_02845.
(3) Isocitrate <=> 2-Oxoglutarate. Isocitrate + NADP+ <=> Oxalosuccinate + NADPH + H+ (R01899, EC 1.1.1.42). Catalysed by isocitrate dehydrogenase: HWI92_18465. Then: Oxalosuccinate <=> 2-Oxoglutarate + CO2 (R00268, EC 1.1.1.42). Catalysed by isocitrate dehydrogenase: HWI92_18465. Alternatively: Isocitrate + NADP+ <=> 2-Oxoglutarate + CO2 + NADPH + H+ (R00267, EC 1.1.1.42). Catalysed by isocitrate dehydrogenase: HWI92_18465.

Tryptophan biosynthesis, chorismate => tryptophan (module M00023, complete in this genome)
(1) Chorismate <=> Anthranilate. Chorismate + Ammonia <=> Anthranilate + Pyruvate + H2O (R00985, EC 4.1.3.27). Catalysed by anthranilate synthase component I: HWI92_19020; anthranilate synthase component II: HWI92_19015. Alternatively: Chorismate + L-Glutamine <=> Anthranilate + Pyruvate + L-Glutamate (R00986, EC 4.1.3.27). Catalysed by anthranilate synthase component I: HWI92_19020; anthranilate synthase component II: HWI92_19015.
(2) Anthranilate <=> N-(5-Phospho-D-ribosyl)anthranilate. N-(5-Phospho-D-ribosyl)anthranilate + Diphosphate <=> Anthranilate + 5-Phospho-alpha-D-ribose 1-diphosphate (R01073, EC 2.4.2.18). Catalysed by anthranilate phosphoribosyltransferase: trpD (HWI92_19010).
(3) N-(5-Phospho-D-ribosyl)anthranilate <=> 1-(2-Carboxyphenylamino)-1-deoxy-D-ribulose 5-phosphate (R03509, EC 5.3.1.24). Catalysed by phosphoribosylanthranilate isomerase: HWI92_19000, HWI92_23515.
(4) 1-(2-Carboxyphenylamino)-1-deoxy-D-ribulose 5-phosphate <=> Indoleglycerol phosphate. 1-(2-Carboxyphenylamino)-1-deoxy-D-ribulose 5-phosphate <=> Indoleglycerol phosphate + CO2 + H2O (R03508, EC 4.1.1.48). Catalysed by indole-3-glycerol phosphate synthase: trpC (HWI92_19005).
(5) Indoleglycerol phosphate <=> L-Tryptophan. L-Serine + Indoleglycerol phosphate <=> L-Tryptophan + D-Glyceraldehyde 3-phosphate + H2O (R02722, EC 4.2.1.20). Catalysed by tryptophan synthase alpha chain: HWI92_18980; tryptophan synthase beta chain: trpB (HWI92_18995).

Citrate cycle, second carbon oxidation, 2-oxoglutarate => oxaloacetate (module M00011, complete in this genome)
(1) 2-Oxoglutarate + Enzyme N6-(lipoyl)lysine => [Dihydrolipoyllysine-residue succinyltransferase] S-succinyldihydrolipoyllysine. 2-Oxoglutarate + Thiamin diphosphate <=> 3-Carboxy-1-hydroxypropyl-ThPP + CO2 (R00621, EC 1.2.4.2). Catalysed by 2-oxoglutarate dehydrogenase E1 component: HWI92_24970. Then: 3-Carboxy-1-hydroxypropyl-ThPP + Enzyme N6-(lipoyl)lysine <=> [Dihydrolipoyllysine-residue succinyltransferase] S-succinyldihydrolipoyllysine + Thiamin diphosphate (R03316, EC 1.2.4.2). Catalysed by 2-oxoglutarate dehydrogenase E1 component: HWI92_24970. Alternatively: 2-Oxoglutarate + Enzyme N6-(lipoyl)lysine <=> [Dihydrolipoyllysine-residue succinyltransferase] S-succinyldihydrolipoyllysine + CO2 (R01700, EC 1.2.4.2). Catalysed by 2-oxoglutarate dehydrogenase E1 component: HWI92_24970.
(2) [Dihydrolipoyllysine-residue succinyltransferase] S-succinyldihydrolipoyllysine => Succinyl-CoA + Enzyme N6-(dihydrolipoyl)lysine. Succinyl-CoA + Enzyme N6-(dihydrolipoyl)lysine <=> CoA + [Dihydrolipoyllysine-residue succinyltransferase] S-succinyldihydrolipoyllysine (R02570, EC 2.3.1.61). Catalysed by 2-oxoglutarate dehydrogenase E2 component (dihydrolipoamide succinyltransferase): HWI92_03190, odhB (HWI92_24975).
(3) Enzyme N6-(dihydrolipoyl)lysine <=> Enzyme N6-(lipoyl)lysine. Enzyme N6-(dihydrolipoyl)lysine + NAD+ <=> Enzyme N6-(lipoyl)lysine + NADH + H+ (R07618, EC 1.8.1.4). Catalysed by dihydrolipoyl dehydrogenase: lpdA (HWI92_17885).
(4) Succinyl-CoA <=> Succinate. ATP + Succinate + CoA <=> ADP + Orthophosphate + Succinyl-CoA (R00405, EC 6.2.1.5). Catalysed by succinyl-CoA synthetase alpha subunit: sucD (HWI92_23190); succinyl-CoA synthetase beta subunit: sucC (HWI92_23945).
(5) Succinate <=> Fumarate. Quinone + Succinate <=> Hydroquinone + Fumarate (R02164, EC 1.3.5.1). Catalysed by succinate dehydrogenase flavoprotein subunit: HWI92_17995; succinate dehydrogenase iron-sulfur subunit: HWI92_17990.
(6) Fumarate <=> (S)-Malate. (S)-Malate <=> Fumarate + H2O (R01082, EC 4.2.1.2). Catalysed by fumarate hydratase, class II: fumC (HWI92_23550).
(7) (S)-Malate <=> Oxaloacetate. (S)-Malate + NAD+ <=> Oxaloacetate + NADH + H+ (R00342, EC 1.1.1.37). Catalysed by malate dehydrogenase: mdh (HWI92_15540). Alternatively: (S)-Malate + Quinone <=> Oxaloacetate + Hydroquinone (R00361, EC 1.1.5.4). Catalysed by malate dehydrogenase (quinone): HWI92_22495.

Lycopene biosynthesis, geranylgeranyl-PP => lycopene (module M00097, complete in this genome)
(1) Geranylgeranyl diphosphate <=> Prephytoene diphosphate. 2 Geranylgeranyl diphosphate <=> Diphosphate + Prephytoene diphosphate (R02065, EC 2.5.1.32). Catalysed by 15-cis-phytoene synthase: HWI92_08665.
(2) Prephytoene diphosphate <=> 15-cis-Phytoene. Prephytoene diphosphate <=> Diphosphate + 15-cis-Phytoene (R04218, EC 2.5.1.32). Catalysed by 15-cis-phytoene synthase: HWI92_08665.
(3) 15-cis-Phytoene <=> 15,9'-dicis-Phytofluene. Reaction R09653.
(4) 15,9'-dicis-Phytofluene <=> 9,15,9'-tricis-zeta-Carotene. Reaction R09654.
(5) 9,15,9'-tricis-zeta-Carotene <=> 9,9'-dicis-zeta-Carotene. Reaction R09655.
(6) 9,9'-dicis-zeta-Carotene <=> 7,9,9'-tricis-Neurosporene. Reaction R09656.
(7) 7,9,9'-tricis-Neurosporene <=> 7,9,7',9'-tetracis-Lycopene. Reaction R09658.
(8) 7,9,7',9'-tetracis-Lycopene <=> Lycopene. Reaction R07512.
(9) From the product of step 2: 15-cis-Phytoene <=> all-trans-Phytofluene. 15-cis-Phytoene + Acceptor <=> all-trans-Phytofluene + Reduced acceptor (R09692, EC 1.3.99.28, 1.3.99.29, 1.3.99.31). Catalysed by phytoene desaturase: crtI (HWI92_08660).
(10) all-trans-Phytofluene <=> all-trans-zeta-Carotene. all-trans-Phytofluene + Acceptor <=> all-trans-zeta-Carotene + Reduced acceptor (R04787, EC 1.3.99.28, 1.3.99.29, 1.3.99.31). Catalysed by phytoene desaturase: crtI.
(11) all-trans-zeta-Carotene <=> all-trans-Neurosporene. all-trans-zeta-Carotene + Reduced acceptor + Oxygen <=> all-trans-Neurosporene + 2 H2O + Acceptor (R04798, EC 1.3.99.26, 1.3.99.28, 1.3.99.31). Catalysed by phytoene desaturase: crtI.
(12) all-trans-Neurosporene <=> Lycopene. all-trans-Neurosporene + Reduced acceptor + Oxygen <=> Lycopene + Acceptor + 2 H2O (R04800, EC 1.3.99.26, 1.3.99.31). Catalysed by phytoene desaturase: crtI.

Adenine ribonucleotide degradation, AMP => Urate (module M00958, complete in this genome)
(1) AMP <=> IMP. Reaction R00181.
(2) IMP <=> Inosine. IMP + H2O <=> Inosine + Orthophosphate (R01126, EC 3.1.3.5). Catalysed by 5'-nucleotidase: HWI92_06000; 5'/3'-nucleotidase: surE (HWI92_02980), surE (HWI92_03305).
(3) From the substrate of step 1: AMP <=> Adenosine. AMP + H2O <=> Adenosine + Orthophosphate (R00183, EC 3.1.3.5). Catalysed by 5'-nucleotidase: HWI92_06000; 5'/3'-nucleotidase: surE.
(4) Adenosine <=> Inosine. Adenosine + H2O <=> Inosine + Ammonia (R01560, EC 3.5.4.4). Catalysed by purine-nucleoside/S-methyl-5'-thioadenosine phosphorylase / adenosine deaminase: pgeF (HWI92_13875).
(5) Inosine <=> Hypoxanthine. Inosine + Orthophosphate <=> Hypoxanthine + alpha-D-Ribose 1-phosphate (R01863, EC 2.4.2.1). Catalysed by purine-nucleoside/S-methyl-5'-thioadenosine phosphorylase / adenosine deaminase: pgeF.
(6) Hypoxanthine <=> Xanthine. Hypoxanthine + NAD+ + H2O <=> Xanthine + NADH + H+ (R01768, EC 1.17.1.4). Catalysed by xanthine dehydrogenase YagR molybdenum-binding subunit: HWI92_03675, HWI92_04220; xanthine dehydrogenase YagS FAD-binding subunit: HWI92_02665, HWI92_03670, HWI92_04215; xanthine dehydrogenase YagT iron-sulfur-binding subunit: HWI92_02660.
(7) Xanthine <=> Urate. Xanthine + NAD+ + H2O <=> Urate + NADH + H+ (R02103, EC 1.17.1.4). Catalysed by xanthine dehydrogenase YagR molybdenum-binding subunit: HWI92_03675, HWI92_04220; xanthine dehydrogenase YagS FAD-binding subunit: HWI92_02665, HWI92_03670, HWI92_04215; xanthine dehydrogenase YagT iron-sulfur-binding subunit: HWI92_02660.

Guanine ribonucleotide biosynthesis, IMP => GDP,GTP (module M00050, complete in this genome)
(1) IMP <=> Xanthosine 5'-phosphate. IMP + NAD+ + H2O <=> Xanthosine 5'-phosphate + NADH + H+ (R01130, EC 1.1.1.205). Catalysed by IMP dehydrogenase: guaB (HWI92_15605).
(2) Xanthosine 5'-phosphate <=> GMP. ATP + Xanthosine 5'-phosphate + Ammonia <=> AMP + Diphosphate + GMP (R01230, EC 6.3.5.2). Catalysed by GMP synthase (glutamine-hydrolysing): guaA (HWI92_24120). Alternatively: ATP + Xanthosine 5'-phosphate + L-Glutamine + H2O <=> AMP + Diphosphate + GMP + L-Glutamate (R01231, EC 6.3.5.2). Catalysed by GMP synthase (glutamine-hydrolysing): guaA.
(3) GMP <=> GDP. ATP + GMP <=> ADP + GDP (R00332, EC 2.7.4.8). Catalysed by guanylate kinase: gmk (HWI92_19265).
(4) GDP <=> GTP. ATP + GDP <=> ADP + GTP (R00330, EC 2.7.4.6). Catalysed by nucleoside-diphosphate kinase: HWI92_15865.

Pyrimidine ribonucleotide biosynthesis, UMP => UDP/UTP,CDP/CTP (module M00052, complete in this genome)
(1) UMP <=> UDP. ATP + UMP <=> ADP + UDP (R00158, EC 2.7.4.22). Catalysed by uridylate kinase: HWI92_14205.
(2) UDP <=> UTP. ATP + UDP <=> ADP + UTP (R00156, EC 2.7.4.6). Catalysed by nucleoside-diphosphate kinase: HWI92_15865.
(3) UTP <=> CTP. ATP + UTP + Ammonia <=> ADP + Orthophosphate + CTP (R00571, EC 6.3.4.2). Catalysed by CTP synthase: HWI92_05280. Alternatively: ATP + UTP + L-Glutamine + H2O <=> ADP + Orthophosphate + CTP + L-Glutamate (R00573, EC 6.3.4.2). Catalysed by CTP synthase: HWI92_05280.
(4) CTP <=> CDP. ATP + CDP <=> ADP + CTP (R00570, EC 2.7.4.6). Catalysed by nucleoside-diphosphate kinase: HWI92_15865.

ADP-LDmanHep biosynthesis, sedoheptulose-7P => ADP-LDmanHep (module M00064, complete in this genome)
(1) Sedoheptulose 7-phosphate <=> D-glycero-beta-D-manno-Heptose 7-phosphate (R05645, EC 5.3.1.28). Catalysed by D-sedoheptulose 7-phosphate isomerase: lpcA (HWI92_18850).
(2) D-glycero-beta-D-manno-Heptose 7-phosphate <=> D-glycero-beta-D-manno-Heptose 1,7-bisphosphate. ATP + D-glycero-beta-D-manno-Heptose 7-phosphate <=> ADP + D-glycero-beta-D-manno-Heptose 1,7-bisphosphate (R05646, EC 2.7.1.167). Catalysed by D-glycero-beta-D-manno-heptose-7-phosphate kinase: HWI92_17865.
(3) D-glycero-beta-D-manno-Heptose 1,7-bisphosphate <=> D-glycero-beta-D-manno-Heptose 1-phosphate. D-glycero-beta-D-manno-Heptose 1,7-bisphosphate + H2O <=> D-glycero-beta-D-manno-Heptose 1-phosphate + Orthophosphate (R05647, EC 3.1.3.82). Catalysed by D-glycero-D-manno-heptose 1,7-bisphosphate phosphatase: HWI92_20920.
(4) D-glycero-beta-D-manno-Heptose 1-phosphate <=> ADP-D-glycero-beta-D-manno-heptose. ATP + D-glycero-beta-D-manno-Heptose 1-phosphate <=> Diphosphate + ADP-D-glycero-beta-D-manno-heptose (R05644, EC 2.7.7.70). Catalysed by D-glycero-beta-D-manno-heptose 1-phosphate adenylyltransferase: rfaE2 (HWI92_22565).
(5) ADP-D-glycero-beta-D-manno-heptose <=> ADP-L-glycero-beta-D-manno-heptose (R05176, EC 5.1.3.20). Catalysed by ADP-L-glycero-D-manno-heptose 6-epimerase: rfaD (HWI92_24675).

NAD biosynthesis, aspartate => quinolinate => NAD (module M00115, complete in this genome)
(1) L-Aspartate <=> Iminoaspartate. L-Aspartate + Oxygen <=> Iminoaspartate + Hydrogen peroxide (R00481, EC 1.4.3.16). Catalysed by L-aspartate oxidase: nadB (HWI92_22760).
(2) Iminoaspartate <=> Quinolinate. Quinolinate + 2 H2O + Orthophosphate <=> Iminoaspartate + Glycerone phosphate (R04292, EC 2.5.1.72). Catalysed by quinolinate synthase: nadA (HWI92_22755).
(3) Quinolinate <=> Nicotinate D-ribonucleotide. Nicotinate D-ribonucleotide + Diphosphate + CO2 <=> Quinolinate + 5-Phospho-alpha-D-ribose 1-diphosphate (R03348, EC 2.4.2.19). Catalysed by nicotinate-nucleotide pyrophosphorylase (carboxylating): nadC (HWI92_18425).
(4) Nicotinate D-ribonucleotide <=> Deamino-NAD+. ATP + Nicotinate D-ribonucleotide <=> Diphosphate + Deamino-NAD+ (R03005, EC 2.7.7.18). Catalysed by nicotinate-nucleotide adenylyltransferase: HWI92_19270.
(5) Deamino-NAD+ <=> NAD+. ATP + Deamino-NAD+ + L-Glutamine + H2O <=> AMP + Diphosphate + NAD+ + L-Glutamate (R00257, EC 6.3.5.1). Catalysed by NAD+ synthase (glutamine-hydrolysing): nadE (HWI92_23480).

Coenzyme A biosynthesis, pantothenate => CoA (module M00120, complete in this genome)
(1) Pantothenate <=> D-4'-Phosphopantothenate. ATP + Pantothenate <=> ADP + D-4'-Phosphopantothenate (R03018, EC 2.7.1.33). Catalysed by type III pantothenate kinase: HWI92_11980, HWI92_17245.
(2) D-4'-Phosphopantothenate <=> (R)-4'-Phosphopantothenoyl-L-cysteine. CTP + D-4'-Phosphopantothenate + L-Cysteine <=> CMP + Diphosphate + (R)-4'-Phosphopantothenoyl-L-cysteine (R04231, EC 6.3.2.5). Catalysed by phosphopantothenoylcysteine decarboxylase / phosphopantothenate---cysteine ligase: coaBC (HWI92_11935).
(3) (R)-4'-Phosphopantothenoyl-L-cysteine <=> Pantetheine 4'-phosphate. (R)-4'-Phosphopantothenoyl-L-cysteine <=> Pantetheine 4'-phosphate + CO2 (R03269, EC 4.1.1.36). Catalysed by phosphopantothenoylcysteine decarboxylase / phosphopantothenate---cysteine ligase: coaBC.
(4) Pantetheine 4'-phosphate <=> Dephospho-CoA. ATP + Pantetheine 4'-phosphate <=> Diphosphate + Dephospho-CoA (R03035, EC 2.7.7.3). Catalysed by pantetheine-phosphate adenylyltransferase: coaD (HWI92_01190).
(5) Dephospho-CoA <=> CoA. ATP + Dephospho-CoA <=> ADP + CoA (R00130, EC 2.7.1.24). Catalysed by dephospho-CoA kinase: coaE (HWI92_13340).

Galacturonate degradation, bacteria, galacturonate => pyruvate + glyceraldehyde-3P (module M00631, complete in this genome)
(1) D-Galacturonate <=> D-Tagaturonate (R01983, EC 5.3.1.12). Catalysed by glucuronate isomerase: uxaC (HWI92_17330).
(2) D-Tagaturonate <=> D-Altronate. D-Altronate + NAD+ <=> D-Tagaturonate + NADH + H+ (R02555, EC 1.1.1.58). Catalysed by tagaturonate reductase: HWI92_17305.
(3) D-Altronate <=> 2-Dehydro-3-deoxy-D-gluconate. D-Altronate <=> 2-Dehydro-3-deoxy-D-gluconate + H2O (R01540, EC 4.2.1.7). Catalysed by altronate hydrolase: HWI92_24900.
(4) 2-Dehydro-3-deoxy-D-gluconate <=> 2-Dehydro-3-deoxy-6-phospho-D-gluconate. ATP + 2-Dehydro-3-deoxy-D-gluconate <=> ADP + 2-Dehydro-3-deoxy-6-phospho-D-gluconate (R01541, EC 2.7.1.45). Catalysed by 2-dehydro-3-deoxygluconokinase: HWI92_17325.
(5) 2-Dehydro-3-deoxy-6-phospho-D-gluconate <=> Pyruvate + D-Glyceraldehyde 3-phosphate. 2-Dehydro-3-deoxy-6-phospho-D-gluconate <=> D-Glyceraldehyde 3-phosphate + Pyruvate (R05605, EC 4.1.2.14). Catalysed by 2-dehydro-3-deoxyphosphogluconate aldolase / (4S)-4-hydroxy-2-oxoglutarate aldolase: HWI92_00705, HWI92_17320.

Adenine ribonucleotide biosynthesis, IMP => ADP,ATP (module M00049, complete in this genome)
(1) IMP <=> N6-(1,2-Dicarboxyethyl)-AMP. GTP + IMP + L-Aspartate <=> GDP + Orthophosphate + N6-(1,2-Dicarboxyethyl)-AMP (R01135, EC 6.3.4.4). Catalysed by adenylosuccinate synthase: HWI92_05935, HWI92_22485.
(2) N6-(1,2-Dicarboxyethyl)-AMP <=> AMP. N6-(1,2-Dicarboxyethyl)-AMP <=> Fumarate + AMP (R01083, EC 4.3.2.2). Catalysed by adenylosuccinate lyase: purB.
(3) AMP <=> ADP. ATP + AMP <=> 2 ADP (R00127, EC 2.7.4.3). Catalysed by adenylate kinase: HWI92_17465.
(4) ADP <=> ATP. ATP + NDP <=> ADP + Nucleoside triphosphate (R00331, EC 2.7.4.6). Catalysed by nucleoside-diphosphate kinase: HWI92_15865.

CMP-KDO biosynthesis, ribulose-5P => CMP-KDO (module M00063, complete in this genome)
(1) D-Ribulose 5-phosphate <=> D-Arabinose 5-phosphate. D-Arabinose 5-phosphate <=> D-Ribulose 5-phosphate (R01530, EC 5.3.1.13). Catalysed by arabinose-5-phosphate isomerase: HWI92_20010.
(2) D-Arabinose 5-phosphate <=> 3-Deoxy-D-manno-octulosonate 8-phosphate. 3-Deoxy-D-manno-octulosonate 8-phosphate + Orthophosphate <=> Phosphoenolpyruvate + D-Arabinose 5-phosphate + H2O (R03254, EC 2.5.1.55). Catalysed by 2-dehydro-3-deoxyphosphooctonate aldolase (KDO 8-P synthase): kdsA (HWI92_18265).
(3) 3-Deoxy-D-manno-octulosonate 8-phosphate <=> 3-Deoxy-D-manno-octulosonate. 3-Deoxy-D-manno-octulosonate 8-phosphate + H2O <=> 3-Deoxy-D-manno-octulosonate + Orthophosphate (R03350, EC 3.1.3.45). Catalysed by 3-deoxy-D-manno-octulosonate 8-phosphate phosphatase (KDO 8-P phosphatase): HWI92_20460.
(4) 3-Deoxy-D-manno-octulosonate <=> CMP-3-deoxy-D-manno-octulosonate. CTP + 3-Deoxy-D-manno-octulosonate <=> Diphosphate + CMP-3-deoxy-D-manno-octulosonate (R03351, EC 2.7.7.38). Catalysed by 3-deoxy-manno-octulosonate cytidylyltransferase (CMP-KDO synthetase): kdsB (HWI92_12785).

Isoleucine biosynthesis, pyruvate => 2-oxobutanoate (module M00535, complete in this genome)
(1) Pyruvate <=> (R)-2-Methylmalate. Acetyl-CoA + Pyruvate + H2O <=> (R)-2-Methylmalate + CoA (R07399, EC 2.3.3.21). Catalysed by (R)-citramalate synthase: HWI92_19545.
(2) (R)-2-Methylmalate <=> 2-Methylmaleate. (R)-2-Methylmalate <=> 2-Methylmaleate + H2O (R03896, EC 4.2.1.35). Catalysed by 3-isopropylmalate/(R)-2-methylmalate dehydratase large subunit: leuC (HWI92_19560); 3-isopropylmalate/(R)-2-methylmalate dehydratase small subunit: leuD (HWI92_19550).
(3) 2-Methylmaleate <=> D-erythro-3-Methylmalate. 2-Methylmaleate + H2O <=> D-erythro-3-Methylmalate (R03898, EC 4.2.1.35). Catalysed by 3-isopropylmalate/(R)-2-methylmalate dehydratase large subunit: leuC; 3-isopropylmalate/(R)-2-methylmalate dehydratase small subunit: leuD.
(4) D-erythro-3-Methylmalate <=> 2-Oxobutanoate. 2-Oxobutanoate + CO2 + NADH + H+ <=> D-erythro-3-Methylmalate + NAD+ (R00994, EC 1.1.1.85). Catalysed by 3-isopropylmalate dehydrogenase: leuB (HWI92_19540).

Glycine cleavage system (module M00621, complete in this genome)
(1) Glycine + Lipoylprotein <=> [Protein]-S8-aminomethyldihydrolipoyllysine + CO2 (R03425, EC 1.4.4.2). Catalysed by glycine cleavage system P protein (glycine dehydrogenase): gcvP (HWI92_17535).
(2) [Protein]-S8-aminomethyldihydrolipoyllysine + Tetrahydrofolate <=> Dihydrolipoylprotein + 5,10-Methylenetetrahydrofolate + Ammonia (R04125, EC 2.1.2.10). Catalysed by glycine cleavage system T protein (aminomethyltransferase): gcvT (HWI92_22550).
(3) Dihydrolipoylprotein <=> Lipoylprotein. Dihydrolipoylprotein + NAD+ <=> Lipoylprotein + NADH + H+ (R03815, EC 1.8.1.4). Catalysed by dihydrolipoyl dehydrogenase: lpdA.
(4) From the substrate of step 2: Glycine + Tetrahydrofolate <=> Ammonia + 5,10-Methylenetetrahydrofolate. Glycine + Tetrahydrofolate + NAD+ <=> 5,10-Methylenetetrahydrofolate + Ammonia + CO2 + NADH + H+ (R01221, EC 1.4.1.27). Catalysed by glycine cleavage system P protein (glycine dehydrogenase): gcvP; dihydrolipoyl dehydrogenase: lpdA; glycine cleavage system T protein (aminomethyltransferase): gcvT; glycine cleavage system H protein: gcvH (HWI92_15505).

Leucine biosynthesis, 2-oxoisovalerate => 2-oxoisocaproate (module M00432, complete in this genome)
(1) 3-Methyl-2-oxobutanoic acid + Acetyl-CoA <=> alpha-Isopropylmalate. alpha-Isopropylmalate + CoA <=> Acetyl-CoA + 3-Methyl-2-oxobutanoic acid + H2O (R01213, EC 2.3.3.13). Catalysed by 2-isopropylmalate synthase: HWI92_19535.
(2) alpha-Isopropylmalate => (2R,3S)-3-Isopropylmalate. alpha-Isopropylmalate <=> 2-Isopropylmaleate + H2O (R03968, EC 4.2.1.33). Catalysed by 3-isopropylmalate/(R)-2-methylmalate dehydratase large subunit: leuC; 3-isopropylmalate/(R)-2-methylmalate dehydratase small subunit: leuD. Then: (2R,3S)-3-Isopropylmalate <=> 2-Isopropylmaleate + H2O (R04001, EC 4.2.1.33). Catalysed by 3-isopropylmalate/(R)-2-methylmalate dehydratase large subunit: leuC; 3-isopropylmalate/(R)-2-methylmalate dehydratase small subunit: leuD.
(3) (2R,3S)-3-Isopropylmalate <=> 4-Methyl-2-oxopentanoate. (2R,3S)-3-Isopropylmalate + NAD+ <=> (2S)-2-Isopropyl-3-oxosuccinate + NADH + H+ (R04426, EC 1.1.1.85). Catalysed by 3-isopropylmalate dehydrogenase: leuB. Then: 4-Methyl-2-oxopentanoate + CO2 <=> (2S)-2-Isopropyl-3-oxosuccinate (R01652). Non-enzymatic.

Fatty acid biosynthesis, initiation (module M00082, complete in this genome)
(1) Acetyl-CoA <=> Malonyl-CoA. ATP + Acetyl-CoA + HCO3- <=> ADP + Orthophosphate + Malonyl-CoA (R00742, EC 6.4.1.2). Catalysed by acetyl-CoA carboxylase, biotin carboxylase subunit: accC (HWI92_17225); acetyl-CoA carboxylase carboxyl transferase subunit alpha: HWI92_10130; acetyl-CoA carboxylase carboxyl transferase subunit beta: HWI92_20540; acetyl-CoA carboxylase biotin carboxyl carrier protein: accB (HWI92_17220).
(2) Malonyl-CoA <=> Malonyl-[acyl-carrier protein]. Malonyl-CoA + Acyl-carrier protein <=> CoA + Malonyl-[acyl-carrier protein] (R01626, EC 2.3.1.39). Catalysed by [acyl-carrier-protein] S-malonyltransferase: fabD (HWI92_18010).
(3) From the substrate of step 1: Acetyl-CoA <=> Acetyl-[acyl-carrier protein]. Reaction R01624.
(4) Acetyl-[acyl-carrier protein] + Malonyl-[acyl-carrier protein] <=> Acetoacetyl-[acp]. Reaction R04355 (HWI92_08475, HWI92_08490, HWI92_08515, HWI92_25205, fabF), as in step 1 of module M00083.
* Alternative to steps 3-4: Acetyl-CoA + Malonyl-[acyl-carrier protein] <=> Acetoacetyl-[acp]. Acetyl-CoA + Malonyl-[acyl-carrier protein] <=> Acetoacetyl-[acp] + CoA + CO2 (R10707, EC 2.3.1.180). Catalysed by 3-oxoacyl-[acyl-carrier-protein] synthase III: HWI92_12705, HWI92_17210, HWI92_18105, HWI92_25175.

dTDP-L-Rha biosynthesis, Glc-1P => dTDP-L-Rha (module M00793, complete in this genome)
(1) D-Glucose 1-phosphate <=> dTDP-glucose. dTTP + D-Glucose 1-phosphate <=> Diphosphate + dTDP-glucose (R02328, EC 2.7.7.24). Catalysed by glucose-1-phosphate thymidylyltransferase: rfbA (HWI92_23255).
(2) dTDP-glucose <=> dTDP-4-oxo-6-deoxy-D-glucose. dTDP-glucose <=> dTDP-4-oxo-6-deoxy-D-glucose + H2O (R06513, EC 4.2.1.46). Catalysed by dTDP-glucose 4,6-dehydratase: HWI92_14215, rfbB (HWI92_23260).
